One subsystem of Aliivibrio_sp_A37_bc81_testmultiplegenomes (TheMEMOLab/SalmonMicrobialGenomeAtlas_SMGA), a genome-scale metabolic model of an organism or community that the file does not name: 14 reactions and 21 genes.

1. N-acetylgalactosamine-6-phosphate amidohydrolase
   N-Acetyl-D-galactosamine 6-phosphate + Water => Acetate + D-galactosamine-6-phosphate  (cytosol)
   Genes: Aliivibrio_sp._A37_bc81__testmultiplegenomes.RAST.CDS.190 or Aliivibrio_sp._A37_bc81__testmultiplegenomes.RAST.CDS.29

2. Hexosaminidase, EC 3.2.1.52
   N,N-diacetylchitobiose + Water <=> 2 N-acetyl-D-glucosamine  (cytosol)
   Genes: Aliivibrio_sp._A37_bc81__testmultiplegenomes.RAST.CDS.1630 or Aliivibrio_sp._A37_bc81__testmultiplegenomes.RAST.CDS.3575 or Aliivibrio_sp._A37_bc81__testmultiplegenomes.RAST.CDS.2983 or Aliivibrio_sp._A37_bc81__testmultiplegenomes.RAST.CDS.2085

3. N-Acetylglucosamine Kinase, EC 2.7.1.59
   N-acetyl-D-glucosamine + ATP => N-acetyl-D-glucosamine 6-phosphate(2-) + ADP + proton  (cytosol)
   Genes: Aliivibrio_sp._A37_bc81__testmultiplegenomes.RAST.CDS.864

4. N-Acetylglucosamine-6-Phosphate Deacetylase, EC 3.5.1.25
   N-acetyl-D-glucosamine 6-phosphate(2-) + Water => Acetate + D-Glucosamine 6-phosphate  (cytosol)
   Genes: Aliivibrio_sp._A37_bc81__testmultiplegenomes.RAST.CDS.190 or Aliivibrio_sp._A37_bc81__testmultiplegenomes.RAST.CDS.29

5. Glucosamine-6-Phosphate Deaminase, EC 3.5.99.6
   D-Glucosamine 6-phosphate + Water => D-Fructose 6-phosphate + Ammonium  (cytosol)
   Genes: Aliivibrio_sp._A37_bc81__testmultiplegenomes.RAST.CDS.1840

6. Glutamine-Fructose-6-Phosphate Transaminase, EC 2.6.1.16
   D-Fructose 6-phosphate + L-glutamine => D-Glucosamine 6-phosphate + L-glutamate  (cytosol)
   Genes: Aliivibrio_sp._A37_bc81__testmultiplegenomes.RAST.CDS.1849

7. N-acetylmannosamine 6-phosphate epimerase, EC 5.1.3.9
   N-acetyl-D-mannosamine 6-phosphate(2-) <=> N-acetyl-D-glucosamine 6-phosphate(2-)  (cytosol)
   Genes: Aliivibrio_sp._A37_bc81__testmultiplegenomes.RAST.CDS.30

8. CDPglucose 4,6-hydro-lyase
   CDPglucose => CDP-4-dehydro-6-deoxy-D-glucose + Water  (cytosol)
   Genes: Aliivibrio_sp._A37_bc81__testmultiplegenomes.RAST.CDS.2231 or Aliivibrio_sp._A37_bc81__testmultiplegenomes.RAST.CDS.2232

9. UDP-N-Acetylglucosamine Diphosphorylase, EC 2.7.7.23
   N-Acetyl-D-glucosamine 1-phosphate + proton + UTP => Diphosphate + UDP-N-acetyl-alpha-D-glucosamine(2-)  (cytosol)
   Genes: Aliivibrio_sp._A37_bc81__testmultiplegenomes.RAST.CDS.2030 and Aliivibrio_sp._A37_bc81__testmultiplegenomes.RAST.CDS.2030

10. UDP-N-acetylglucosamine acyltransferase, EC 2.3.1.129
   (R)-3-Hydroxytetradecanoyl-[acyl-carrier protein] + UDP-N-acetyl-alpha-D-glucosamine(2-) <=> acyl carrier protein + UDP-3-O-(3-hydroxytetradecanoyl)-N-acetylglucosamine  (cytosol)
   Genes: Aliivibrio_sp._A37_bc81__testmultiplegenomes.RAST.CDS.1459 or (Aliivibrio_sp._A37_bc81__testmultiplegenomes.RAST.CDS.1237 or Aliivibrio_sp._A37_bc81__testmultiplegenomes.RAST.CDS.231 or Aliivibrio_sp._A37_bc81__testmultiplegenomes.RAST.CDS.230)

11. UDP-N-acetylglucosamine 1-carboxyvinyltransferase (EC 2.5.1.7)
   Phosphoenolpyruvate + UDP-N-acetyl-alpha-D-glucosamine(2-) <=> hydrogenphosphate + UDP-N-acetyl-3-O-(1-carboxyvinyl)-D-glucosamine  (cytosol)
   Genes: Aliivibrio_sp._A37_bc81__testmultiplegenomes.RAST.CDS.2454

12. N-acetylneuraminate synthase
   N-acetyl-D-mannosamine + Water + Phosphoenolpyruvate => N-acetylneuraminate + hydrogenphosphate  (cytosol)
   Genes: Aliivibrio_sp._A37_bc81__testmultiplegenomes.RAST.CDS.2193

13. N-Acetylneuraminate lyase, EC 4.1.3.3
   N-acetylneuraminate => N-acetyl-D-mannosamine + Pyruvate  (cytosol)
   Genes: Aliivibrio_sp._A37_bc81__testmultiplegenomes.RAST.CDS.27

14. N-Acetyl-D-Mannosamine Kinase, EC 2.7.1.60
   N-acetyl-D-mannosamine + ATP => N-acetyl-D-mannosamine 6-phosphate(2-) + ADP + proton  (cytosol)
   Genes: Aliivibrio_sp._A37_bc81__testmultiplegenomes.RAST.CDS.31

Genes: Aliivibrio_sp._A37_bc81__testmultiplegenomes.RAST.CDS.864, Aliivibrio_sp._A37_bc81__testmultiplegenomes.RAST.CDS.2193, Aliivibrio_sp._A37_bc81__testmultiplegenomes.RAST.CDS.27, Aliivibrio_sp._A37_bc81__testmultiplegenomes.RAST.CDS.190, Aliivibrio_sp._A37_bc81__testmultiplegenomes.RAST.CDS.29, Aliivibrio_sp._A37_bc81__testmultiplegenomes.RAST.CDS.1630, Aliivibrio_sp._A37_bc81__testmultiplegenomes.RAST.CDS.3575, Aliivibrio_sp._A37_bc81__testmultiplegenomes.RAST.CDS.2983, Aliivibrio_sp._A37_bc81__testmultiplegenomes.RAST.CDS.2085, Aliivibrio_sp._A37_bc81__testmultiplegenomes.RAST.CDS.30, Aliivibrio_sp._A37_bc81__testmultiplegenomes.RAST.CDS.31, Aliivibrio_sp._A37_bc81__testmultiplegenomes.RAST.CDS.2231, Aliivibrio_sp._A37_bc81__testmultiplegenomes.RAST.CDS.2232, Aliivibrio_sp._A37_bc81__testmultiplegenomes.RAST.CDS.1840, Aliivibrio_sp._A37_bc81__testmultiplegenomes.RAST.CDS.1849, Aliivibrio_sp._A37_bc81__testmultiplegenomes.RAST.CDS.1459, Aliivibrio_sp._A37_bc81__testmultiplegenomes.RAST.CDS.1237, Aliivibrio_sp._A37_bc81__testmultiplegenomes.RAST.CDS.231, Aliivibrio_sp._A37_bc81__testmultiplegenomes.RAST.CDS.230, Aliivibrio_sp._A37_bc81__testmultiplegenomes.RAST.CDS.2454, Aliivibrio_sp._A37_bc81__testmultiplegenomes.RAST.CDS.2030

Subsystem: Aminosugar metabolism